CHCC10675 (Chrats-Melkonian/mi_cheese): Sterol Biosynthesis
Organism: an organism or community that the file does not name
6 reactions and 3 genes.
The model file names no subsystems; reactions are grouped by the subsystem or pathway that their identifiers have in BiGG, VMH, KEGG or MetaCyc, so a group may be only a fragment of its pathway.

reaction | equation | compartment | EC | gene rule | PMID
MEVK1: Mevalonate kinase  atp | ATP + R Mevalonate -> ADP + H+ + R 5 Phosphomevalonate | cytosol | 2.7.1.36 | CHCC10675_ID_10_32 | -
PMEVK: Phosphomevalonate kinase | ATP + R 5 Phosphomevalonate -> ADP + R 5 Diphosphomevalonate | cytosol | 2.7.4.2 | CHCC10675_ID_10_34 | -
DPMVD: Diphosphomevalonate decarboxylase | ATP + R 5 Diphosphomevalonate -> ADP + CO2 + Isopentenyl diphosphate + Phosphate | cytosol | 4.1.1.33 | CHCC10675_ID_10_33 | -
MEVK2: Mevalonate kinase  ctp | CTP + R Mevalonate -> CDP + H+ + R 5 Phosphomevalonate | cytosol | 2.7.1.36 | CHCC10675_ID_10_32 | -
MEVK3: Mevalonate kinase  gtp | GTP + R Mevalonate -> GDP + H+ + R 5 Phosphomevalonate | cytosol | 2.7.1.36 | CHCC10675_ID_10_32 | -
MEVK4: Mevalonate kinase  utp | UTP + R Mevalonate -> H+ + UDP + R 5 Phosphomevalonate | cytosol | 2.7.1.36 | CHCC10675_ID_10_32 | -